One subsystem of SRR9275233.asm1 (Gibbons-Lab/2021_microbiome_course_data), a genome-scale metabolic model of an organism or community that the file does not name: 6 reactions and 6 genes.
The model file names no subsystems; reactions are grouped by the subsystem or pathway that their identifiers have in BiGG, VMH, KEGG or MetaCyc, so a group may be only a fragment of its pathway.

reaction | equation | compartment | EC | gene rule | PMID
ABG4t2 | 4-aminobenzoate-glutamate [extracellular space] + H+ [extracellular space] → 4-aminobenzoate-glutamate [cytosol] + H+ [cytosol] | several | - | k141_67_10 | -
CAt6 | Calcium [cytosol] + Sodium [extracellular space] ⇌ Calcium [extracellular space] + Sodium [cytosol] | several | - | k141_172_30 | -
GALt2_3 | Beta D-Galactose [extracellular space] + H+ [extracellular space] → Beta D-Galactose [cytosol] + H+ [cytosol] | several | - | - | -
NAt6 | H+ [extracellular space] + Sodium [extracellular space] → H+ [cytosol] + Sodium [cytosol] | several | - | k141_183_77 or k141_69_44 | -
D sorbitol transport in via proton symport | H+ [extracellular space] + D-Sorbitol [extracellular space] → H+ [cytosol] + D-Sorbitol [cytosol] | several | - | k141_172_19 | -
Major Facilitator(MFS) TCDB:2.A.1.14.6 | Sodium [extracellular space] + Phosphate [extracellular space] → Sodium [cytosol] + Phosphate [cytosol] | several | - | k141_232_28 | -

Genes: k141_67_10, k141_172_30, k141_183_77, k141_69_44, k141_172_19, k141_232_28

Subsystem: Secondary transporters